Path2Models BMID000000142415: Butirosin and neomycin biosynthesis
Organism: Brachyspira pilosicoli B2904
1 reaction and 1 gene.
The model assigns no subsystems; reactions are grouped by the KEGG pathway of their KEGG reaction, so a group may be only a fragment of its pathway. Arrows are two-way because the pipeline did not curate directions.

1. ATP:D-glucose 6-phosphotransferase, EC 2.7.1.1, 2.7.1.2
   H(+) + beta-D-glucose 6-phosphate(2-) + ADP ⇌ ATP + D-glucopyranose  (intracellular)
   Genes: B2904_orf2275